Path2Models BMID000000141421: Synthesis and degradation of ketone bodies
Organism: Bacillus cereus (strain ATCC 10987)
3 reactions and 5 genes.
The model assigns no subsystems; reactions are grouped by the KEGG pathway of their KEGG reaction, so a group may be only a fragment of its pathway. Arrows are two-way because the pipeline did not curate directions.

1. Acetyl-CoA:acetyl-CoA C-acetyltransferase, EC 2.3.1.16, 2.3.1.9
   CoA + acetoacetyl-CoA(4-) <=> 2 acetyl-CoA(4-)  (intracellular)
   Genes: BCE_3646 or BCE_4076 or BCE_5475

2. (S)-3-hydroxy-3-methylglutaryl-CoA acetoacetate-lyase (acetyl-CoA-forming), EC 4.1.3.4
   acetoacetate + acetyl-CoA(4-) <=> (3S)-3-hydroxy-3-methylglutaryl-CoA(5-)  (intracellular)
   Genes: BCE_2551

3. (R)-3-Hydroxybutanoate:NAD+ oxidoreductase, EC 1.1.1.30
   (R)-3-hydroxybutanoate + NAD(+) <=> H(+) + NADH(2-) + acetoacetate  (intracellular)
   Genes: BCE_4084